One subsystem of bin_019 (David-Lee86/min-com-choc), a genome-scale metabolic model of an organism or community that the file does not name: 3 reactions and 7 genes.

1. 3-phosphatidyl-1'-glycerol-3'-phosphate synthase
   a CDP-diacylglycerol + sn-glycerol 3-phosphate => CMP + a phosphatidylglycerophosphate + H+  (cytosol)
   Genes: bin_019_contig20_317603_318151_-

2. PGP phosphatase
   a phosphatidylglycerophosphate + H2O => a phosphatidylglycerol + phosphate  (cytosol)
   Genes: (bin_019_contig15_288844_289578_-) or (bin_019_contig27_93663_94295_+) or (bin_019_contig7_6721_7230_-)

3. CARDIOLIPSYN-RXN
   2 a phosphatidylglycerol => a cardiolipin + glycerol  (cytosol)
   Genes: (bin_019_contig20_317603_318151_-) or (bin_019_contig15_315476_316078_+) or (bin_019_contig15_316081_316725_+) or (bin_019_contig15_316743_316934_+)

Genes: bin_019_contig20_317603_318151_-, bin_019_contig15_288844_289578_-, bin_019_contig27_93663_94295_+, bin_019_contig7_6721_7230_-, bin_019_contig15_315476_316078_+, bin_019_contig15_316081_316725_+, bin_019_contig15_316743_316934_+

Subsystem: cardiolipin biosynthesis I